Lactobacillus rhamnosus strain Lrh18 (Tjmoutinho/Lactobacillus): Glycerolipid metabolism
Organism: Lacticaseibacillus rhamnosus
3 reactions and 5 genes.
The model file names no subsystems; reactions are grouped by the subsystem or pathway that their identifiers have in BiGG, VMH, KEGG or MetaCyc, so a group may be only a fragment of its pathway.

- NAD + Glycerol <=> NADH + H+ + Glycerone in the cytosol. glycerol:NAD+ 2-oxidoreductase (EC 1.1.1.6), encoded by 47715_._164_._peg_._1906 or 47715_._164_._peg_._1906.
- ATP + Glycerol <=> ADP + H+ + Glycerol-3-phosphate in the cytosol. ATP:glycerol 3-phosphotransferase (EC 2.7.1.30), encoded by 47715_._164_._peg_._1227 or 47715_._164_._peg_._674.
- NAD + Glycerol <=> NADH + H+ + D-Glyceraldehyde in the cytosol. Glycerol:NAD+ oxidoreductase (EC 1.1.1.-, 1.1.1.1, 1.1.1.21), encoded by 47715_._164_._peg_._1454 or 47715_._164_._peg_._2685.

Genes: 47715_._164_._peg_._1906, 47715_._164_._peg_._1227, 47715_._164_._peg_._674, 47715_._164_._peg_._1454, 47715_._164_._peg_._2685